Biosynthesis of type II polyketide products - Micromonospora sp. L5
KEGG pathway mil01057
Organism: Micromonospora sp. L5 (Prokaryotes > Bacteria > Actinomycetota > Micromonospora)
Projected from a reference pathway through KEGG orthologs, so not all of it need apply to this organism.
Class: Metabolism > Metabolism of terpenoids and polyketides

Nogalavinone/aklavinone biosynthesis, deoxynogalonate/deoxyaklanonate => nogalavinone/aklavinone (module M00781, complete in this genome)
Step 1: Deoxynogalonate => Nogalonate. Deoxynogalonate + Oxygen <=> Nogalonate + H2O (R09327, EC 1.13.12.22). Catalysed by deoxynogalonate / 12-deoxyaklanonic acid monooxygenase: ML5_4426.
Step 2: Nogalonate => Methyl nogalonate. Nogalonate + S-Adenosyl-L-methionine <=> Methyl nogalonate + S-Adenosyl-L-homocysteine (R06675, EC 2.1.1.-). Catalysed by O-methyltransferase / aklanonic acid methyltransferase: ML5_4423.
Step 3: Methyl nogalonate <=> Nogalaviketone (R09328, EC 5.5.1.26). Catalysed by nogalonic acid methyl ester cyclase / aklanonic acid methyl ester cyclase: ML5_4422.
Step 4: Nogalaviketone => Nogalavinone. Nogalaviketone + NADPH + H+ <=> Nogalavinone + NADP+ (R09329, EC 1.1.1.-). Catalysed by nogalaviketone/aklaviketone reductase: ML5_4421.
Step 5: New starting compound: 12-Deoxyaklanonic acid => Aklanonate. 12-Deoxyaklanonic acid + Oxygen <=> Aklanonate + H2O (R06679, EC 1.13.12.-). Catalysed by deoxynogalonate / 12-deoxyaklanonic acid monooxygenase: ML5_4426.
Step 6: Aklanonate => Methyl aklanonate. Aklanonate + S-Adenosyl-L-methionine <=> Methyl aklanonate + S-Adenosyl-L-homocysteine (R06680, EC 2.1.1.288). Catalysed by O-methyltransferase / aklanonic acid methyltransferase: ML5_4423.
Step 7: Methyl aklanonate <=> Aklaviketone (R06681, EC 5.5.1.23). Catalysed by nogalonic acid methyl ester cyclase / aklanonic acid methyl ester cyclase: ML5_4422.
Step 8: Aklaviketone => Aklavinone. Aklaviketone + NADPH + H+ <=> Aklavinone + NADP+ (R06682, EC 1.1.1.362). Catalysed by nogalaviketone/aklaviketone reductase: ML5_4421.

Further reactions
Methyl nogalonate <=> Auraviketone (R06676, EC 5.5.1.23). Catalysed by nogalonic acid methyl ester cyclase / aklanonic acid methyl ester cyclase: ML5_4422.
Auraviketone => Auramycinone. Auraviketone + NADPH + H+ <=> Auramycinone + NADP+ (R06677, EC 1.1.1.362). Catalysed by nogalaviketone/aklaviketone reductase: ML5_4421.
Nogalavinone <=> 1-OH-Nogalamycinone (R09330). Catalysed by C-1 hydroxylase: ML5_4438.
Nonaketamide monocyclic intermediate <=> Nonaketamide tricyclic intermediate (R09188). Catalysed by cyclase: ML5_4398.
7,9,12-Decaketide intermediate 3 <=> Deoxynogalonate (R09325). Catalysed by cyclase: ML5_4398.
7,9,12-Decaketide intermediate 6 <=> 12-Deoxyaklanonic acid (R09326). Catalysed by cyclase: ML5_4398.
7,12-Decaketide intermediate 1 <=> Decaketide tricyclic intermediate (R09350). Catalysed by cyclase: ML5_4398.

Modules complete in this genome
Nogalavinone/aklavinone biosynthesis, deoxynogalonate/deoxyaklanonate => nogalavinone/aklavinone (M00781)
